Exchange and demand reactions in Saccharomyces cerevisiae S288C
Subsystem of ecYeast9-isozyme (HanhanXioyoge/ECOMAP), a genome-scale metabolic model of Saccharomyces cerevisiae S288C. It holds 275 reactions.

Boundary reactions, extracellular, leaves the system: (1->3)-beta-D-glucan; (R)-carnitine; (R)-lactate; (R)-mevalonate; (R)-pantothenate; (R,R)-2,3-butanediol; (S)-3-methyl-2-oxopentanoate; (S)-lactate; (S)-malate; 1-(sn-glycero-3-phospho)-1D-myo-inositol; 1-acylglycerophosphocholine; 2'-deoxyadenosine; 2'-deoxyguanosine; 2'-deoxyinosine; 2'-deoxyuridine; 2-isopropylmalate; 2-methylbutanal; 2-methylbutanol; 2-methylbutyl acetate; 2-oxoglutarate; 2-phenylethanol; 3-methylbutanal; 4-aminobenzoate; 5-aminolevulinate; 5-formyltetrahydrofolic acid; 7,8-diaminononanoate; 8-amino-7-oxononanoate; 9H-xanthine; acetaldehyde; acetate; adenine; adenosine 3',5'-bismonophosphate; adenosine; allantoate; allantoin; trehalose; alpha-D-glucosamine 6-phosphate; biotin; carbon dioxide; choline; citrate; cytidine; cytosine; D-arabinose; D-fructose; D-galactose; D-galacturonate; D-glucitol; D-mannose; D-ribose; D-xylose; decanoate; deoxycytidine; dTTP; episterol; ergosterol; ethanol; ethanolamine; ethyl acetate; fecosterol; FMN; folate; formate; fumarate; gamma-aminobutyrate; glutathione disulfide; glutathione; glycerol; L-glycine; glycolaldehyde; glyoxylate; guanine; guanosine; hexadecanal; hypoxanthine; indol-3-ylacetaldehyde; inosine; isoamyl acetate; isoamylol; isobutanol; isobutyl acetate; isobutyraldehyde; L-alanine; L-arabinitol; L-arabinose; L-arginine; L-asparagine; L-aspartate; L-cysteine; L-glucitol; L-glutamate; L-glutamine; L-histidine; L-homoserine; L-isoleucine; L-leucine; L-lysine; L-methionine; L-phenylalanine; L-proline; L-serine; L-sorbose; L-threonine; L-tryptophan; L-tyrosine; L-valine; lanosterol; laurate; maltose; myo-inositol; N,N'-diformyldityrosine; nicotinate; NMN; octanoate; ornithine; oxaloacetate; palmitate; palmitoleate; pectin; phenethyl acetate; phenylacetaldehyde; putrescine; pyridoxine; pyruvate; riboflavin; S-adenosyl-L-methionine; S-methyl-L-methionine; sn-glycero-3-phosphocholine; spermidine; spermine; stearate; succinate; sucrose; sulphite; taurine; TDP; thiamine; TMP; thymidine; tryptophol; uracil; urea; uridine; xanthosine; xylitol; zymosterol; 14-demethyllanosterol; ergosta-5,7,22,24(28)-tetraen-3beta-ol; butyrate; hexanoate.
Boundary reactions, extracellular, leaves the system: oleate; myristate; raffinose; melibiose; cysteamine; methanol; Ala-Gly; 3-oxalomalate(3-); 6-O-alpha-D-glucopyranosyl-D-fructofuranose; 5-dehydro-D-gluconate; D-tagatose; turanose; D-glucose 6-phosphate; alpha-maltotriose; D-glucose 1-phosphate; methyl alpha-D-glucopyranoside; D-Glucosamine; glycerone; Ala-Gln; Ala-Leu; Gly-Gln; Ala-His; Gly-Asn; Ala-Glu; Gly-Met; Ala-Asp; Gly-Glu; Ala-Thr; Met-Ala; L-citrulline; 2-aminobutanoate; choline phosphate; glycerol 1-phosphate; 2-phospho-D-glyceric acid; GMP; 3-phospho-serine; O-phosphonatooxy-D-serine(2-); diphosphate; triphosphate; phosphoenolpyruvate; N(omega)-phospho-L-arginine; carbamoyl phosphate; O-phosphoethanolamine; cysteamine S-phosphate; guanosine 2'-monophosphate; glycerol 2-phosphate(2-); 3'-GMP; 2-phosphoglycolate; 6-phospho-D-gluconate; D-mannose 6-phosphate; 2',3'-cyclic; O(4)-phospho-L-tyrosine; O-phospho-L-threonine; 3-phosphonato-D-glycerate(3-); adenosine 2'-phosphate; 3'-AMP; 2',3'-cyclic; D-mannose 1-phosphate; AMP; N(alpha)-acetyl-L-methionine; L-Methionine S-oxide; 3-sulfino-L-alanine; N-acetyl-L-cysteine; L-cysteate; 2-hydroxyethane-1-sulfonate; acetoacetate; N-acetyl-L-glutamate; UMP; CMP; thymidine 5'-monophosphate; thymidine 3'-monophosphate; cytidine 2'-phosphate; uridine 2'-phosphate; 3'-UMP; 2',3'-cyclic; 2',3'-cyclic; ethyl hexanoate; ethyl octanoate; ethyl butanoate; hexyl acetate; ethyl decanoate; propanal; propanol; methional; methionol; (4-hydroxyphenyl)acetaldehyde; tyrosol; tyrosyl acetate; methionyl acetate; propyl acetate; ethyl propionate; hydrogen sulfide; alkanesulfonate; taurocholate; ethyl (2S)-lactate; ethyl (2R)-lactate; diethyl succinate; monoethyl succinate; ethyl benzoate; ethyl pyruvate; benzyl acetate; ethyl isobutyrate; ethyl 2-methylbutyrate; heme a.
Boundary reactions, extracellular, both ways: ammonium; D-glucose; H+; iron(2+); oxygen; phosphate; potassium; sodium; sulphate; H2O; chloride; Cu2(+); Mn(2+); Zn(2+); Mg(2+); Ca(2+).
Boundary reactions, extracellular, closed by default: bicarbonate.
Boundary reactions, cytoplasm, leaves the system: biomass.
Boundary reactions, cytoplasm, closed by default: lipid backbone; lipid chain.
Boundary reactions, cytoplasm, enters the system: prot_pool.